One subsystem of Path2Models BMID000000141459, a genome-scale metabolic model of Escherichia coli O111:H- (strain 11128 / EHEC): 1 reaction and 2 genes.
The model assigns no subsystems; reactions are grouped by the KEGG pathway of their KEGG reaction, so a group may be only a fragment of its pathway. Arrows are two-way because the pipeline did not curate directions.

reaction | equation | compartment | EC | gene rule | PMID
sedoheptulose-7-phosphate:D-glyceraldehyde-3-phosphate glycolaldehydetransferase | sedoheptulose 7-phosphate(2-) + 1-deoxy-1-imino-D-erythrose 4-phosphate <-> 3-amino-3-deoxy-D-fructose 6-phosphate + D-ribose 5-phosphate | intracellular | 2.2.1.-, 2.2.1.1 | ECO111_3185 or ECO111_3675 | -

Genes: ECO111_3185, ECO111_3675

Subsystem: Biosynthesis of ansamycins